Path2Models BMID000000142269: Biosynthesis of type II polyketide products
Organism: Serratia marcescens WW4
1 reaction and 2 genes.
The model assigns no subsystems; reactions are grouped by the KEGG pathway of their KEGG reaction, so a group may be only a fragment of its pathway. Arrows are two-way because the pipeline did not curate directions.

reaction | equation | compartment | EC | gene rule | PMID
MNXR55427_i: FMNH2:NAD+ oxidoreductase | 2 H(+) + NADH(2-) + flavin mononucleotide <-> FMNH2 + NAD(+) | intracellular | 1.5.1.-, 1.5.1.29, 1.5.1.39, 1.5.1.41, 1.5.1.42 | SMWW4_v1c02610 or SMWW4_v1c17220 | -

Genes: SMWW4_v1c02610, SMWW4_v1c17220